Model Exported from COBRA Toolbox (ckitti/igem18.edinburghog): Transport, Inner Membrane (part 1 of 3)
Organism: Escherichia coli str. K-12 substr. MG1655
332 reactions and 249 genes.

1. 1,2 diacylglycerol transport via flipping (periplasm to cytoplasm, n-C12:0) (12DGR120tipp)
   1,2-Diacyl-sn-glycerol (didodecanoyl, n-C12:0) [periplasm] -> 1,2-Diacyl-sn-glycerol (didodecanoyl, n-C12:0) [cytoplasm]

2. 1,2 diacylglycerol transport via flipping (periplasm to cytoplasm, n-C14:0) (12DGR140tipp)
   1,2-Diacyl-sn-glycerol (ditetradecanoyl, n-C14:0) [periplasm] -> 1,2-Diacyl-sn-glycerol (ditetradecanoyl, n-C14:0) [cytoplasm]

3. 1,2 diacylglycerol transport via flipping (periplasm to cytoplasm, n-C14:1) (12DGR141tipp)
   1,2-Diacyl-sn-glycerol (ditetradec-7-enoyl, n-C14:1) [periplasm] -> 1,2-Diacyl-sn-glycerol (ditetradec-7-enoyl, n-C14:1) [cytoplasm]

4. 1,2 diacylglycerol transport via flipping (periplasm to cytoplasm, n-C16:0) (12DGR160tipp)
   1,2-Diacyl-sn-glycerol (dihexadecanoyl, n-C16:0) [periplasm] -> 1,2-Diacyl-sn-glycerol (dihexadecanoyl, n-C16:0) [cytoplasm]

5. 1,2 diacylglycerol transport via flipping (periplasm to cytoplasm, n-C16:1) (12DGR161tipp)
   1,2-Diacyl-sn-glycerol (dihexadec-9-enoyl, n-C16:1) [periplasm] -> 1,2-Diacyl-sn-glycerol (dihexadec-9-enoyl, n-C16:1) [cytoplasm]

6. 1,2 diacylglycerol transport via flipping (periplasm to cytoplasm, n-C18:0) (12DGR180tipp)
   1,2-Diacyl-sn-glycerol (dioctadecanoyl, n-C18:0) [periplasm] -> 1,2-Diacyl-sn-glycerol (dioctadecanoyl, n-C18:0) [cytoplasm]

7. 1,2 diacylglycerol transport via flipping (periplasm to cytoplasm, n-C18:1) (12DGR181tipp)
   1,2-Diacyl-sn-glycerol (dioctadec-11-enoyl, n-C18:1) [periplasm] -> 1,2-Diacyl-sn-glycerol (dioctadec-11-enoyl, n-C18:1) [cytoplasm]

8. (R)-Propane-1,2-diol facilitated transport (periplasm) (12PPDRtpp)
   (R)-Propane-1,2-diol [periplasm] <-> (R)-Propane-1,2-diol [cytoplasm]

9. (S)-Propane-1,2-diol facilitated transport (periplasm) (12PPDStpp)
   (S)-Propane-1,2-diol [periplasm] <-> (S)-Propane-1,2-diol [cytoplasm]

10. 1,4-alpha-D-glucan transport via ABC system (periplasm) (14GLUCANabcpp)
   1,4-alpha-D-glucan [periplasm] + ATP [cytoplasm] + H2O [cytoplasm] -> 1,4-alpha-D-glucan [cytoplasm] + ADP [cytoplasm] + H+ [cytoplasm] + Phosphate [cytoplasm]
   Genes: aphA [b4055] and folB [b3058] and lptB [b3201] and otsB [b1897]

11. 2,3-diaminopropionate transport in via proton symport (23DAPPAt2pp)
   2,3-diaminopropionate [periplasm] + H+ [periplasm] -> 2,3-diaminopropionate [cytoplasm] + H+ [cytoplasm]

12. 2-Acyl-sn-glycero-3-phosphatidate (n-C12:0) transporter via facilitated diffusion (periplasm) (2AGPA120tipp)
   2-dodecanoyl-sn-glycerol 3-phosphate [periplasm] -> 2-dodecanoyl-sn-glycerol 3-phosphate [cytoplasm]
   Genes: lacY [b0343]

13. 2-Acyl-sn-glycero-3-phosphatidate (n-C14:0) transporter via facilitated diffusion (periplasm) (2AGPA140tipp)
   2-tetradecanoyl-sn-glycerol 3-phosphate [periplasm] -> 2-tetradecanoyl-sn-glycerol 3-phosphate [cytoplasm]
   Genes: lacY [b0343]

14. 2-Acyl-sn-glycero-3-phosphatidate (n-C14:1) transporter via facilitated diffusion (periplasm) (2AGPA141tipp)
   2-tetradec-7-enoyl-sn-glycerol 3-phosphate [periplasm] -> 2-tetradec-7-enoyl-sn-glycerol 3-phosphate [cytoplasm]
   Genes: lacY [b0343]

15. 2-Acyl-sn-glycero-3-phosphatidate (n-C16:0) transporter via facilitated diffusion (periplasm) (2AGPA160tipp)
   2-hexadecanoyl-sn-glycerol 3-phosphate [periplasm] -> 2-hexadecanoyl-sn-glycerol 3-phosphate [cytoplasm]
   Genes: lacY [b0343]

16. 2-Acyl-sn-glycero-3-phosphatidate (n-C16:1) transporter via facilitated diffusion (periplasm) (2AGPA161tipp)
   2-hexadec-9-enoyl-sn-glycerol 3-phosphate [periplasm] -> 2-hexadec-9-enoyl-sn-glycerol 3-phosphate [cytoplasm]
   Genes: lacY [b0343]

17. 2-Acyl-sn-glycero-3-phosphatidate (n-C18:0) transporter via facilitated diffusion (periplasm) (2AGPA180tipp)
   2-octadecanoyl-sn-glycerol 3-phosphate [periplasm] -> 2-octadecanoyl-sn-glycerol 3-phosphate [cytoplasm]
   Genes: lacY [b0343]

18. 2-Acyl-sn-glycero-3-phosphatidate (n-C18:1) transporter via facilitated diffusion (periplasm) (2AGPA181tipp)
   2-octadec-11-enoyl-sn-glycerol 3-phosphate [periplasm] -> 2-octadec-11-enoyl-sn-glycerol 3-phosphate [cytoplasm]
   Genes: lacY [b0343]

19. 2-Acyl-sn-glycero-3-phosphoethanolamine (n-C12:0) transporter via facilitated diffusion (periplasm) (2AGPE120tipp)
   2-Acyl-sn-glycero-3-phosphoethanolamine (n-C12:0) [periplasm] -> 2-Acyl-sn-glycero-3-phosphoethanolamine (n-C12:0) [cytoplasm]
   Genes: lacY [b0343]

20. 2-Acyl-sn-glycero-3-phosphoethanolamine (n-C14:0) transporter via facilitated diffusion (periplasm) (2AGPE140tipp)
   2-Acyl-sn-glycero-3-phosphoethanolamine (n-C14:0) [periplasm] -> 2-Acyl-sn-glycero-3-phosphoethanolamine (n-C14:0) [cytoplasm]
   Genes: lacY [b0343]

21. 2-Acyl-sn-glycero-3-phosphoethanolamine (n-C14:1) transporter via facilitated diffusion (periplasm) (2AGPE141tipp)
   2-Acyl-sn-glycero-3-phosphoethanolamine (n-C14:1) [periplasm] -> 2-Acyl-sn-glycero-3-phosphoethanolamine (n-C14:1) [cytoplasm]
   Genes: lacY [b0343]

22. 2-Acyl-sn-glycero-3-phosphoethanolamine (n-C16:0) transporter via facilitated diffusion (periplasm) (2AGPE160tipp)
   2-Acyl-sn-glycero-3-phosphoethanolamine (n-C16:0) [periplasm] -> 2-Acyl-sn-glycero-3-phosphoethanolamine (n-C16:0) [cytoplasm]
   Genes: lacY [b0343]

23. 2-Acyl-sn-glycero-3-phosphoethanolamine (n-C16:1) transporter via facilitated diffusion (periplasm) (2AGPE161tipp)
   2-Acyl-sn-glycero-3-phosphoethanolamine (n-C16:1) [periplasm] -> 2-Acyl-sn-glycero-3-phosphoethanolamine (n-C16:1) [cytoplasm]
   Genes: lacY [b0343]

24. 2-Acyl-sn-glycero-3-phosphoethanolamine (n-C18:0) transporter via facilitated diffusion (periplasm) (2AGPE180tipp)
   2-Acyl-sn-glycero-3-phosphoethanolamine (n-C18:0) [periplasm] -> 2-Acyl-sn-glycero-3-phosphoethanolamine (n-C18:0) [cytoplasm]
   Genes: lacY [b0343]

25. 2-Acyl-sn-glycero-3-phosphoethanolamine (n-C18:1) transporter via facilitated diffusion (periplasm) (2AGPE181tipp)
   2-Acyl-sn-glycero-3-phosphoethanolamine (n-C18:1) [periplasm] -> 2-Acyl-sn-glycero-3-phosphoethanolamine (n-C18:1) [cytoplasm]
   Genes: lacY [b0343]

26. 2-Acyl-sn-glycero-3-phosphoglycerol (n-C12:0) transporter via facilitated diffusion (periplasm) (2AGPG120tipp)
   2-Acyl-sn-glycero-3-phosphoglycerol (n-C12:0) [periplasm] -> 2-Acyl-sn-glycero-3-phosphoglycerol (n-C12:0) [cytoplasm]
   Genes: lacY [b0343]

27. 2-Acyl-sn-glycero-3-phosphoglycerol (n-C14:0) transporter via facilitated diffusion (periplasm) (2AGPG140tipp)
   2-Acyl-sn-glycero-3-phosphoglycerol (n-C14:0) [periplasm] -> 2-Acyl-sn-glycero-3-phosphoglycerol (n-C14:0) [cytoplasm]
   Genes: lacY [b0343]

28. 2-Acyl-sn-glycero-3-phosphoglycerol (n-C14:1) transporter via facilitated diffusion (periplasm) (2AGPG141tipp)
   2-Acyl-sn-glycero-3-phosphoglycerol (n-C14:1) [periplasm] -> 2-Acyl-sn-glycero-3-phosphoglycerol (n-C14:1) [cytoplasm]
   Genes: lacY [b0343]

29. 2-Acyl-sn-glycero-3-phosphoglycerol (n-C16:0) transporter via facilitated diffusion (periplasm) (2AGPG160tipp)
   2-Acyl-sn-glycero-3-phosphoglycerol (n-C16:0) [periplasm] -> 2-Acyl-sn-glycero-3-phosphoglycerol (n-C16:0) [cytoplasm]
   Genes: lacY [b0343]

30. 2-Acyl-sn-glycero-3-phosphoglycerol (n-C16:1) transporter via facilitated diffusion (periplasm) (2AGPG161tipp)
   2-Acyl-sn-glycero-3-phosphoglycerol (n-C16:1) [periplasm] -> 2-Acyl-sn-glycero-3-phosphoglycerol (n-C16:1) [cytoplasm]
   Genes: lacY [b0343]

31. 2-Acyl-sn-glycero-3-phosphoglycerol (n-C18:0) transporter via facilitated diffusion (periplasm) (2AGPG180tipp)
   2-Acyl-sn-glycero-3-phosphoglycerol (n-C18:0) [periplasm] -> 2-Acyl-sn-glycero-3-phosphoglycerol (n-C18:0) [cytoplasm]
   Genes: lacY [b0343]

32. 2-Acyl-sn-glycero-3-phosphoglycerol (n-C18:1) transporter via facilitated diffusion (periplasm) (2AGPG181tipp)
   2-Acyl-sn-glycero-3-phosphoglycerol (n-C18:1) [periplasm] -> 2-Acyl-sn-glycero-3-phosphoglycerol (n-C18:1) [cytoplasm]
   Genes: lacY [b0343]

33. 3-hydroxypropionate transport via proton symport (periplasm) (3HPPtpp)
   3-Hydroxypropanoate [cytoplasm] + H+ [cytoplasm] -> 3-Hydroxypropanoate [periplasm] + H+ [periplasm]

34. 5-Dehydro-D-gluconate transport via proton symport, reversible (periplasm) (5DGLCNt2rpp)
   5-Dehydro-D-gluconate [periplasm] + H+ [periplasm] <-> 5-Dehydro-D-gluconate [cytoplasm] + H+ [cytoplasm]
   Genes: mtn [b0159]

35. 5-Methylthio-D-ribose transport via proton symport (periplasm) (5MTRtpp)
   5-Methylthio-D-ribose [cytoplasm] + H+ [cytoplasm] -> 5-Methylthio-D-ribose [periplasm] + H+ [periplasm]

36. Acetoacetate transport via proton symport  (periplasm) (ACACt2pp)
   Acetoacetate [periplasm] + H+ [periplasm] <-> Acetoacetate [cytoplasm] + H+ [cytoplasm]
   Genes: ampG [b0433]

37. Acetaldehyde reversible transport (periplasm) (ACALDtpp)
   Acetaldehyde [periplasm] <-> Acetaldehyde [cytoplasm]
   Genes: gltJ [b0654]

38. N-Acetyl-D-glucosamine transport via PEP:Pyr PTS  (periplasm) (ACGAptspp)
   N-Acetyl-D-glucosamine [periplasm] + Phosphoenolpyruvate [cytoplasm] -> N-Acetyl-D-glucosamine 6-phosphate [cytoplasm] + Pyruvate [cytoplasm]
   Genes: (nagA [b0677] and nagE [b0679] and msrB [b1778] and wbbH [b2035]) or (nagB [b0678] and msrB [b1778] and wbbH [b2035])

39. Pyruvate reversible transport via proton symport (periplasm) (PYRt2rpp)
   H+ [periplasm] + Pyruvate [periplasm] <-> H+ [cytoplasm] + Pyruvate [cytoplasm]

40. N-acetyl-D-mannosamine transport via PTS  (periplasm) (ACMANAptspp)
   N-Acetyl-D-mannosamine [periplasm] + Phosphoenolpyruvate [cytoplasm] -> N-Acetyl-D-mannosamine 6-phosphate [cytoplasm] + Pyruvate [cytoplasm]
   Genes: panD [b0131] and mgtA [b4242] and sdaC [b2796] and msrB [b1778] and wbbH [b2035]

41. N-acetylmuramate transport via PEP:Pyr PTS (periplasm) (ACMUMptspp)
   N-Acetylmuramate [periplasm] + Phosphoenolpyruvate [cytoplasm] -> N-acetylmuramate 6-phosphate [cytoplasm] + Pyruvate [cytoplasm]
   Genes: nagA [b0677] and fucA [b2800] and msrB [b1778] and wbbH [b2035]

42. N-acetylneuraminate proton symport (periplasm) (ACNAMt2pp)
   N-Acetylneuraminate [periplasm] + H+ [periplasm] -> N-Acetylneuraminate [cytoplasm] + H+ [cytoplasm]
   Genes: atpB [b3738]

43. O-Acetyl-L-serine export via facilitated transport (ACSERtpp)
   O-Acetyl-L-serine [cytoplasm] -> O-Acetyl-L-serine [periplasm]
   Genes: hycE [b2721] or yccX [b0968]

44. Acetate reversible transport via proton symport (periplasm) (ACt2rpp)
   Acetate [periplasm] + H+ [periplasm] <-> Acetate [cytoplasm] + H+ [cytoplasm]

45. Na+/Acetate symport (periplasm) (ACt4pp)
   Acetate [periplasm] + Sodium [periplasm] -> Acetate [cytoplasm] + Sodium [cytoplasm]
   Genes: potI [b0857]

46. Adenine transport via proton symport (reversible) (periplasm) (ADEt2rpp)
   Adenine [periplasm] + H+ [periplasm] <-> Adenine [cytoplasm] + H+ [cytoplasm]
   Genes: potB [b1125] or potC [b1124]

47. Adenosine transport in via proton symport (periplasm) (ADNt2pp_copy1)
   Adenosine [periplasm] + H+ [periplasm] -> Adenosine [cytoplasm] + H+ [cytoplasm]
   Genes: kefC [b0047] or hycC [b2723]

48. Adenosine transport in via proton symport (periplasm) (ADNt2pp_copy2)
   Adenosine [periplasm] + H+ [periplasm] <-> Adenosine [cytoplasm] + H+ [cytoplasm]
   Genes: trkG [b1363]

49. Adenosylcobalamin transport via ABC system (periplasm) (ADOCBLabcpp)
   Adenosylcobalamin [periplasm] + ATP [cytoplasm] + H2O [cytoplasm] -> Adenosylcobalamin [cytoplasm] + ADP [cytoplasm] + H+ [cytoplasm] + Phosphate [cytoplasm]
   Genes: eutC [b2440] and speD [b0120] and purM [b2499]

50. 2-oxoglutarate reversible transport via symport (periplasm) (AKGt2rpp)
   2-Oxoglutarate [periplasm] + H+ [periplasm] <-> 2-Oxoglutarate [cytoplasm] + H+ [cytoplasm]
   Genes: caiD [b0036]

51. D-alanyl-D-alanine (DalaDala) transport via ABC system (periplasm) (ALAALAabcpp)
   D-Alanyl-D-alanine [periplasm] + ATP [cytoplasm] + H2O [cytoplasm] -> ADP [cytoplasm] + D-Alanyl-D-alanine [cytoplasm] + H+ [cytoplasm] + Phosphate [cytoplasm]
   Genes: (icd [b1136] and napB [b2203] and solA [b1059] and cynT [b0339] and bioH [b3412]) or (lpxP [b2378] and lpxL [b1054] and sodB [b1656] and hemB [b0369] and btuD [b1709])

52. L-alanine transport via ABC system (periplasm) (ALAabcpp)
   L-Alanine [periplasm] + ATP [cytoplasm] + H2O [cytoplasm] -> ADP [cytoplasm] + L-Alanine [cytoplasm] + H+ [cytoplasm] + Phosphate [cytoplasm]
   Genes: nadR [b4390] and cyoB [b0431] and cyoC [b0430] and serB [b4388] and aroA [b0908]

53. L-alanine transport in via proton symport (periplasm) (ALAt2pp_copy2)
   L-Alanine [periplasm] + H+ [periplasm] <-> L-Alanine [cytoplasm] + H+ [cytoplasm]

54. L-alanine transport in via proton symport (periplasm) (ALAt2pp_copy1)
   L-Alanine [periplasm] + H+ [periplasm] -> L-Alanine [cytoplasm] + H+ [cytoplasm]
   Genes: prs [b1207]

55. L-alanine transport in via sodium symport (periplasm) (ALAt4pp)
   L-Alanine [periplasm] + Sodium [periplasm] -> L-Alanine [cytoplasm] + Sodium [cytoplasm]
   Genes: sstT [b3089]

56. Allantoin transport in via proton symport (periplasm) (ALLTNt2rpp)
   Allantoin [periplasm] + H+ [periplasm] <-> Allantoin [cytoplasm] + H+ [cytoplasm]
   Genes: fsaB [b3946]

57. D-allose transport via ABC system (periplasm) (ALLabcpp)
   D-Allose [periplasm] + ATP [cytoplasm] + H2O [cytoplasm] -> ADP [cytoplasm] + D-Allose [cytoplasm] + H+ [cytoplasm] + Phosphate [cytoplasm]
   Genes: nudG [b1759] and yeaE [b1781] and ansA [b1767]

58. Aerobactin transport via ABC system (periplasm) (ARBTNabcpp)
   Aerobactin [periplasm] + ATP [cytoplasm] + H2O [cytoplasm] -> ADP [cytoplasm] + Aerobactin [cytoplasm] + H+ [cytoplasm] + Phosphate [cytoplasm]
   Genes: aroL [b0388] and udk [b2066] and fhuC [b0151]

59. Arbutin transport via PEP:Pyr PTS (periplasm) (ARBTptspp)
   Arbutin [periplasm] + Phosphoenolpyruvate [cytoplasm] -> Arbutin 6-phosphate [cytoplasm] + Pyruvate [cytoplasm]
   Genes: (torY [b1873] and msrB [b1778] and wbbH [b2035]) or (nudI [b2251] and msrB [b1778] and wbbH [b2035])

60. L-ascorbate transport via PEP:Pyr PTS (periplasm) (ASCBptspp)
   L-Ascorbate [periplasm] + Phosphoenolpyruvate [cytoplasm] -> L-ascorbate-6-phosphate [cytoplasm] + Pyruvate [cytoplasm]
   Genes: msrB [b1778] and wbbH [b2035] and yehW [b2128] and puuP [b1296] and gpmM [b3612]

61. L-asparagine transport via ABC system (periplasm) (ASNabcpp)
   L-Asparagine [periplasm] + ATP [cytoplasm] + H2O [cytoplasm] -> ADP [cytoplasm] + L-Asparagine [cytoplasm] + H+ [cytoplasm] + Phosphate [cytoplasm]

62. L-asparagine reversible transport via proton symport (periplasm) (ASNt2rpp)
   L-Asparagine [periplasm] + H+ [periplasm] <-> L-Asparagine [cytoplasm] + H+ [cytoplasm]
   Genes: yiaN [b3578]

63. Arsenite efflux via ATP hydrolysis (periplasm) (ASO3t8pp), EC 3.6.3.16
   Arsenite [cytoplasm] + ATP [cytoplasm] + H2O [cytoplasm] -> ADP [cytoplasm] + Arsenite [periplasm] + H+ [cytoplasm] + Phosphate [cytoplasm]
   Genes: cysE [b3607]

64. L-aspartate transport via ABC system (periplasm) (ASPabcpp), EC 3.6.3.21
   L-Aspartate [periplasm] + ATP [cytoplasm] + H2O [cytoplasm] -> ADP [cytoplasm] + L-Aspartate [cytoplasm] + H+ [cytoplasm] + Phosphate [cytoplasm]
   Genes: arnB [b2253] and ydjI [b1773] and arnA [b2255] and arnC [b2254]

65. L-aspartate transport in via proton symport (periplasm) (ASPt2pp_copy2)
   L-Aspartate [periplasm] + H+ [periplasm] <-> L-Aspartate [cytoplasm] + H+ [cytoplasm]

66. Aspartate transport via proton symport (2 H) (periplasm) (ASPt2_2pp)
   L-Aspartate [periplasm] + 2 H+ [periplasm] -> L-Aspartate [cytoplasm] + 2 H+ [cytoplasm]
   Genes: uraA [b2497]

67. L-asparate transport via proton symport (3 H) (periplasm) (ASPt2_3pp)
   L-Aspartate [periplasm] + 3 H+ [periplasm] -> L-Aspartate [cytoplasm] + 3 H+ [cytoplasm]
   Genes: anmK [b1640] or sodC [b1646]

68. L-aspartate transport in via proton symport (periplasm) (ASPt2pp_copy1)
   L-Aspartate [periplasm] + H+ [periplasm] -> L-Aspartate [cytoplasm] + H+ [cytoplasm]
   Genes: ttdT [b3063]

69. Beta-alanine transport in via proton symport (periplasm) (BALAt2pp)
   Beta-Alanine [periplasm] + H+ [periplasm] -> Beta-Alanine [cytoplasm] + H+ [cytoplasm]
   Genes: prs [b1207]

70. Biotin transport via proton symport (periplasm) (BTNt2ipp)
   Biotin [periplasm] + H+ [periplasm] -> Biotin [cytoplasm] + H+ [cytoplasm]

71. Butanesulfonate transport via ABC system (periplasm) (BUTSO3abcpp)
   ATP [cytoplasm] + Butanesulfonate [periplasm] + H2O [cytoplasm] -> ADP [cytoplasm] + Butanesulfonate [cytoplasm] + H+ [cytoplasm] + Phosphate [cytoplasm]
   Genes: (hemA [b1210] and ispE [b1208] and ilvN [b3670]) or (ulaB [b4194] and argB [b3959] and murP [b2429])

72. Butyrate transport via proton symport, reversible (periplasm) (BUTt2rpp)
   Butyrate (n-C4:0) [periplasm] + H+ [periplasm] <-> Butyrate (n-C4:0) [cytoplasm] + H+ [cytoplasm]
   Genes: ampG [b0433]

73. Cobinamide transport via ABC system (uptake, periplasm) (CBIuabcpp), EC 3.6.3.33
   ATP [cytoplasm] + Cobinamide [periplasm] + H2O [cytoplasm] -> ADP [cytoplasm] + Cobinamide [cytoplasm] + H+ [cytoplasm] + Phosphate [cytoplasm]
   Genes: eutC [b2440] and speD [b0120] and purM [b2499]

74. Cob(1)alamin transport via ABC system (periplasm) (CBL1abcpp), EC 3.6.3.33
   ATP [cytoplasm] + Cob(I)alamin [periplasm] + H2O [cytoplasm] -> ADP [cytoplasm] + Cob(I)alamin [cytoplasm] + H+ [cytoplasm] + Phosphate [cytoplasm]
   Genes: eutC [b2440] and speD [b0120] and purM [b2499]

75. L-Cysteinylglycine (Cys-Gly) transport via ABC system (periplasm) (CGLYabcpp)
   ATP [cytoplasm] + Cys Gly [periplasm] + H2O [cytoplasm] -> ADP [cytoplasm] + Cys Gly [cytoplasm] + H+ [cytoplasm] + Phosphate [cytoplasm]
   Genes: lpxP [b2378] and lpxL [b1054] and sodB [b1656] and hemB [b0369] and btuD [b1709]

76. Choline transport via ABC system (periplasm) (CHLabcpp)
   ATP [cytoplasm] + Choline [periplasm] + H2O [cytoplasm] -> ADP [cytoplasm] + Choline [cytoplasm] + H+ [cytoplasm] + Phosphate [cytoplasm]
   Genes: araG [b1900] and cydD [b0887] and caiB [b0038] and paaD [b1391]

77. Choline transport via proton symport (periplasm) (CHLt2pp)
   Choline [periplasm] + H+ [periplasm] -> Choline [cytoplasm] + H+ [cytoplasm]
   Genes: mltC [b2963] or murQ [b2428]

78. Chitobiose transport via PEP:Pyr PTS (periplasm) (CHTBSptspp)
   N,N'-diacetylchitobiose [periplasm] + Phosphoenolpyruvate [cytoplasm] -> Diacetylchitobiose-6-phosphate [cytoplasm] + Pyruvate [cytoplasm]
   Genes: wbbH [b2035]

79. CO2 transporter via diffusion (periplasm) (CO2tpp)
   CO2 [periplasm] <-> CO2 [cytoplasm]
   Genes: gltJ [b0654]

80. Coprogen transport via ABC system (periplasm) (CPGNabcpp)
   ATP [cytoplasm] + Coprogen [periplasm] + H2O [cytoplasm] -> ADP [cytoplasm] + Coprogen [cytoplasm] + H+ [cytoplasm] + Phosphate [cytoplasm]
   Genes: aroL [b0388] and udk [b2066] and fhuC [b0151]

81. L-carnitine transport via ABC system (periplasm) (CRNabcpp)
   ATP [cytoplasm] + L-Carnitine [periplasm] + H2O [cytoplasm] -> ADP [cytoplasm] + L-Carnitine [cytoplasm] + H+ [cytoplasm] + Phosphate [cytoplasm]
   Genes: rsgA [b4161] and tsx [b0411] and plsX [b1090]

82. L-carnitine outward transport (H+ antiport) (CRNt2rpp)
   L-Carnitine [periplasm] + H+ [periplasm] <-> L-Carnitine [cytoplasm] + H+ [cytoplasm]
   Genes: tdcD [b3115]

83. Carnitine/butyrobetaine antiporter (periplasm) (CRNt7pp)
   L-Carnitine [periplasm] + Gamma-butyrobetaine [cytoplasm] -> L-Carnitine [cytoplasm] + Gamma-butyrobetaine [periplasm]
   Genes: folK [b0142]

84. Cytosine transport in via proton symport (periplasm) (CSNt2pp)
   Cytosine [periplasm] + H+ [periplasm] -> Cytosine [cytoplasm] + H+ [cytoplasm]
   Genes: rffC [b3790]

85. Crotonobetaine transport via ABC system (periplasm) (CTBTabcpp)
   ATP [cytoplasm] + Crotonobetaine [periplasm] + H2O [cytoplasm] -> ADP [cytoplasm] + Crotonobetaine [cytoplasm] + H+ [cytoplasm] + Phosphate [cytoplasm]
   Genes: rsgA [b4161] and tsx [b0411] and plsX [b1090]

86. Cronobetaine outward transport (H+ antiport) (CTBTt2rpp)
   Crotonobetaine [periplasm] + H+ [periplasm] <-> Crotonobetaine [cytoplasm] + H+ [cytoplasm]
   Genes: tdcD [b3115]

87. Cyanate transport via proton symport (periplasm) (CYNTt2pp)
   Cyanate [periplasm] + H+ [periplasm] -> Cyanate [cytoplasm] + H+ [cytoplasm]
   Genes: gcl [b0507]

88. D-cysteine uptake via ABC system (periplasm) (CYSDabcpp)
   ATP [cytoplasm] + D-Cysteine [periplasm] + H2O [cytoplasm] -> ADP [cytoplasm] + D-Cysteine [cytoplasm] + H+ [cytoplasm] + Phosphate [cytoplasm]

89. Cytidine transport in via proton symport (periplasm) (CYTDt2pp_copy1)
   Cytidine [periplasm] + H+ [periplasm] -> Cytidine [cytoplasm] + H+ [cytoplasm]
   Genes: hycC [b2723] or kefC [b0047]

90. Cytidine transport in via proton symport (periplasm) (CYTDt2pp_copy2)
   Cytidine [periplasm] + H+ [periplasm] <-> Cytidine [cytoplasm] + H+ [cytoplasm]
   Genes: trkG [b1363]

91. Deoxyadenosine transport in via proton symport (periplasm) (DADNt2pp)
   Deoxyadenosine [periplasm] + H+ [periplasm] -> Deoxyadenosine [cytoplasm] + H+ [cytoplasm]
   Genes: kefC [b0047] or hycC [b2723]

92. D-alanine transport in via proton symport (periplasm) (DALAt2pp)
   D-Alanine [periplasm] + H+ [periplasm] -> D-Alanine [cytoplasm] + H+ [cytoplasm]
   Genes: prs [b1207]

93. M-diaminopimelic acid ABC transport (periplasm) (DAPabcpp)
   Meso-2,6-Diaminoheptanedioate [periplasm] + ATP [cytoplasm] + H2O [cytoplasm] -> Meso-2,6-Diaminoheptanedioate [cytoplasm] + ADP [cytoplasm] + H+ [cytoplasm] + Phosphate [cytoplasm]

94. Deoxycytidine transport in via proton symport (periplasm) (DCYTt2pp)
   Deoxycytidine [periplasm] + H+ [periplasm] -> Deoxycytidine [cytoplasm] + H+ [cytoplasm]
   Genes: hycC [b2723] or kefC [b0047]

95. 2-dehydro-3-deoxy-D-gluconate transport via proton symport, reversible (periplasm) (DDGLCNt2rpp)
   2-Dehydro-3-deoxy-D-gluconate [periplasm] + H+ [periplasm] <-> 2-Dehydro-3-deoxy-D-gluconate [cytoplasm] + H+ [cytoplasm]
   Genes: xylB [b3564]

96. Deoxyguanosine transport in via proton symport (periplasm) (DGSNt2pp)
   Deoxyguanosine [periplasm] + H+ [periplasm] -> Deoxyguanosine [cytoplasm] + H+ [cytoplasm]
   Genes: kefC [b0047]

97. Dihydroxyacetone transport via facilitated diffusion (periplasm) (DHAtpp)
   Dihydroxyacetone [periplasm] <-> Dihydroxyacetone [cytoplasm]

98. Deoxyinosine transport in via proton symport (periplasm) (DINSt2pp)
   Deoxyinosine [periplasm] + H+ [periplasm] -> Deoxyinosine [cytoplasm] + H+ [cytoplasm]
   Genes: kefC [b0047]

99. Dimethyl sulfoxide transport via diffusion (periplasm) (DMSOtpp)
   Dimethyl sulfoxide [periplasm] <-> Dimethyl sulfoxide [cytoplasm]
   Genes: gltJ [b0654]

100. D-serine transport in via proton symport (periplasm) (DSERt2pp)
   H+ [periplasm] + D-Serine [periplasm] -> H+ [cytoplasm] + D-Serine [cytoplasm]
   Genes: prs [b1207]

101. Deoxyuridine transport in via proton symport (periplasm) (DURIt2pp)
   Deoxyuridine [periplasm] + H+ [periplasm] -> Deoxyuridine [cytoplasm] + H+ [cytoplasm]
   Genes: kefC [b0047] or hycC [b2723]

102. D-lactate transport via proton symport (periplasm) (D_LACt2pp)
   H+ [periplasm] + D-Lactate [periplasm] <-> H+ [cytoplasm] + D-Lactate [cytoplasm]
   Genes: thiB [b0068] or araB [b0063]

103. Ethanolamine transport in via proton symport (ETHAt2pp)
   Ethanolamine [periplasm] + H+ [periplasm] -> Ethanolamine [cytoplasm] + H+ [cytoplasm]

104. Ethanesulfonate transport via ABC system (periplasm) (ETHSO3abcpp)
   ATP [cytoplasm] + Ethanesulfonate [periplasm] + H2O [cytoplasm] -> ADP [cytoplasm] + Ethanesulfonate [cytoplasm] + H+ [cytoplasm] + Phosphate [cytoplasm]
   Genes: hemA [b1210] and ispE [b1208] and ilvN [b3670]

105. Ethanol reversible transport via diffusion (periplasm) (ETOHtrpp)
   Ethanol [periplasm] <-> Ethanol [cytoplasm]
   Genes: gltJ [b0654]

106. Fructose-6-phosphate transport via phosphate antiport (periplasm) (F6Pt6_2pp)
   D-Fructose 6-phosphate [periplasm] + 2 Phosphate [cytoplasm] -> D-Fructose 6-phosphate [cytoplasm] + 2 Phosphate [periplasm]
   Genes: relA [b2784]

107. Formaldehyde transport via diffusion (periplasm) (FALDtpp)
   Formaldehyde [periplasm] <-> Formaldehyde [cytoplasm]
   Genes: gltJ [b0654]

108. Enterochelin transport (secretion) (FEENTERtpp)
   Enterochelin [cytoplasm] + H+ [periplasm] -> Enterochelin [periplasm] + H+ [cytoplasm]
   Genes: entE [b0594]

109. Fructoselysine transport via proton symport (periplasm) (FRULYSt2pp)
   Fructoselysine [periplasm] + H+ [periplasm] -> Fructoselysine [cytoplasm] + H+ [cytoplasm]
   Genes: hyfC [b2483]

110. D-fructuronate transport via proton symport, reversible (periplasm) (FRUURt2rpp)
   D-Fructuronate [periplasm] + H+ [periplasm] <-> D-Fructuronate [cytoplasm] + H+ [cytoplasm]
   Genes: guaB [b2508]

111. Fructose transport via PEP:Pyr PTS (f6p generating) (periplasm) (FRUpts2pp)
   D-Fructose [periplasm] + Phosphoenolpyruvate [cytoplasm] -> D-Fructose 6-phosphate [cytoplasm] + Pyruvate [cytoplasm]
   Genes: panD [b0131] and mgtA [b4242] and sdaC [b2796] and msrB [b1778] and wbbH [b2035]

112. D-fructose transport via PEP:Pyr PTS (periplasm) (FRUptspp)
   D-Fructose [periplasm] + Phosphoenolpyruvate [cytoplasm] -> D-Fructose 1-phosphate [cytoplasm] + Pyruvate [cytoplasm]
   Genes: acpS [b2563] and hyfD [b2484] and msrB [b1778] and wbbH [b2035]

113. L-fucose transport via proton symport (periplasm) (FUCtpp)
   L-Fucose [periplasm] + H+ [periplasm] <-> L-Fucose [cytoplasm] + H+ [cytoplasm]
   Genes: pdxJ [b2564]

114. Fumarate transport via proton symport (2 H) (periplasm) (FUMt2_2pp)
   Fumarate [periplasm] + 2 H+ [periplasm] -> Fumarate [cytoplasm] + 2 H+ [cytoplasm]
   Genes: uraA [b2497]

115. Fumarate transport via proton symport (3 H) (periplasm) (FUMt2_3pp)
   Fumarate [periplasm] + 3 H+ [periplasm] -> Fumarate [cytoplasm] + 3 H+ [cytoplasm]
   Genes: anmK [b1640] or sodC [b1646] or idnK [b4268]

116. Sn-glycerol-3-phosphocholine transport via ABC system (periplasm) (G3PCabcpp)
   ATP [cytoplasm] + Sn-Glycero-3-phosphocholine [periplasm] + H2O [cytoplasm] -> ADP [cytoplasm] + Sn-Glycero-3-phosphocholine [cytoplasm] + H+ [cytoplasm] + Phosphate [cytoplasm]
   Genes: fdhF [b4079] and alsK [b4084] and metG [b2114] and wbbI [b2034]